88431.0 (lanl/friendlyNets): Pentose and glucuronate interconversions
Organism: Dorea longicatena
7 reactions and 12 genes.
The model file names no subsystems; reactions are grouped by the subsystem or pathway that their identifiers have in BiGG, VMH, KEGG or MetaCyc, so a group may be only a fragment of its pathway.

- 2 NAD + H2O + UDP-glucose <=> 2 NADH + UDPglucuronate + 3 H+ in the cytosol. UDP-glucose:NAD+ 6-oxidoreductase (EC 1.1.1.22), encoded by WP_253583404.1.
- D-Lyxulose + ATP => D-Xylulose5-phosphate + ADP + H+ in the cytosol. ATP:D-xylulose 5-phosphotransferase (EC 2.7.1.17), encoded by WP_226851055.1 or WP_253583598.1 or WP_253584336.1 or WP_117597612.1 or WP_253583585.1.
- L-ribulose-5-phosphate <=> D-Xylulose5-phosphate in the cytosol. L-ribulose-5-phosphate 4-epimerase (EC 5.1.3.4), encoded by WP_117597623.1 or WP_172677231.1.
- D-Ribulose + ATP => ADP + H+ + D-Ribulose5-phosphate in the cytosol. ATP:D-ribulose 5-phosphotransferase (EC 2.7.1.16, 2.7.1.47), encoded by WP_055281798.1 or WP_117597607.1.
- L-Lyxitol + NADP <=> NADPH + H+ + L-Arabinose in the cytosol. L-Arabitol:NADP+ 1-oxidoreductase (EC 1.1.1.21), encoded by WP_215721185.1.
- L-Arabinose <=> L-Ribulose in the cytosol. L-Arabinose aldose-ketose-isomerase (EC 5.3.1.4), encoded by WP_055284346.1.
- ATP + L-Ribulose => ADP + H+ + L-ribulose-5-phosphate in the cytosol. ATP:L-ribulose 5-phosphotransferase (EC 2.7.1.16), encoded by WP_055281798.1 or WP_117597607.1.